A KEGG organism pathway
Organism: Haemophilus influenzae CGSHiCZ412602 (Prokaryotes > Bacteria > other Gammaproteobacteria > Haemophilus)
The steps and any description are KEGG's general ones. This genome's genes are matched to them by orthology.

## Genes
* recJ (H733_1241): Single-stranded-DNA-specific exonuclease RecJ [K07462; EC 3.1.-.-]
* H733_0145: Single-stranded DNA-binding protein [K03111]
* recF (H733_1447): DNA recombination and repair protein RecF [K03629]
* recO (H733_0227): DNA recombination and repair protein RecO [K03584]
* recR (H733_0337): Recombination protein RecR [K06187]
* recA (H733_0481): RecA protein [K03553]
* H733_1590: DNA polymerase I [K02335; EC 2.7.7.7]
* ruvA (H733_0209): Holliday junction DNA helicase RuvA [K03550]
* ruvB (H733_0208): Holliday junction DNA helicase RuvB [K03551; EC 5.6.2.4]
* ruvC (H733_0210): Crossover junction endodeoxyribonuclease RuvC [K01159; EC 3.1.21.10]
* recG (H733_0740): ATP-dependent DNA helicase RecG [K03655; EC 5.6.2.4]
* H733_0959: Exodeoxyribonuclease V beta chain [K03582; EC 3.1.11.5]
* H733_1494: Exodeoxyribonuclease V gamma chain [K03583; EC 3.1.11.5]
* H733_0960: Exodeoxyribonuclease V alpha chain [K03581; EC 3.1.11.5]
* H733_1714: DNA polymerase III alpha subunit [K02337; EC 2.7.7.7]
* H733_1446: DNA polymerase III beta subunit [K02338; EC 2.7.7.7]
* H733_0848: DNA polymerase III subunits gamma and tau [K02343; EC 2.7.7.7]
* H733_1521: DNA polymerase III delta subunit [K02340; EC 2.7.7.7]
* H733_0347: DNA polymerase III delta prime subunit [K02341; EC 2.7.7.7]
* H733_0021: DNA polymerase III epsilon subunit [K02342; EC 2.7.7.7]
* H733_1057: DNA polymerase III chi subunit [K02339; EC 2.7.7.7]
* H733_0726: DNA polymerase III psi subunit [K02344; EC 2.7.7.7]
* priA (H733_0234): Helicase PriA essential for oriC/DnaA-independent DNA replication [K04066; EC 5.6.2.4]
* H733_0429: Primosomal replication protein N [K02686]
* H733_0222: Primosomal replication protein N'' [K04067]

This pathway is Homologous recombination - Haemophilus influenzae CGSHiCZ412602.
KEGG pathway hia03440
Class: Genetic Information Processing > Replication and repair
